A KEGG organism pathway
Organism: Acidithiobacillus sibiricus A1 (Prokaryotes > Bacteria > other Pseudomonadota > Acidithiobacillales)
Derived from the reference map by orthology, which does not show that the pathway is active here.
Only part of this genome's gene assignments is listed here.

## Reaction sequence 1 (genes listed for only part of it)
Step 1: beta-D-Glucose 6-phosphate => D-Glucono-1,5-lactone 6-phosphate. Reaction R02736 or R10907.
Step 2: D-Glucono-1,5-lactone 6-phosphate => 6-Phospho-D-gluconate. Reaction R02035.
Step 3: 6-Phospho-D-gluconate => D-Ribulose 5-phosphate. 6-Phospho-D-gluconate + NADP+ <=> D-Ribulose 5-phosphate + CO2 + NADPH + H+ (R01528, EC 1.1.1.44). Catalysed by 6-phosphogluconate dehydrogenase: gnd (R4T48_05135). Alternatively: 6-Phospho-D-gluconate + NAD+ <=> D-Ribulose 5-phosphate + CO2 + NADH + H+ (R10221, EC 1.1.1.343). Catalysed by 6-phosphogluconate dehydrogenase: gnd.

## Further reactions
  Acetyl-CoA => Malonyl-CoA. ATP + Acetyl-CoA + HCO3- <=> ADP + Orthophosphate + Malonyl-CoA (R00742, EC 6.4.1.2). Catalysed by acetyl-CoA carboxylase, biotin carboxylase subunit: accC (R4T48_08695).
  Fumarate <=> (S)-Malate. (S)-Malate <=> Fumarate + H2O (R01082, EC 4.2.1.2). Catalysed by fumarate hydratase, class II: fumC (R4T48_05925).
  Succinate <=> Succinyl-CoA. ATP + Succinate + CoA <=> ADP + Orthophosphate + Succinyl-CoA (R00405, EC 6.2.1.5). Catalysed by succinyl-CoA synthetase alpha subunit: sucD (R4T48_12165); succinyl-CoA synthetase beta subunit: sucC (R4T48_12155).
  3-Phospho-D-glyceroyl phosphate <=> D-Glyceraldehyde 3-phosphate. D-Glyceraldehyde 3-phosphate + Orthophosphate + NAD+ <=> 3-Phospho-D-glyceroyl phosphate + NADH + H+ (R01061, EC 1.2.1.12). Catalysed by glyceraldehyde 3-phosphate dehydrogenase (phosphorylating): gap (R4T48_10445).
  D-Fructose 1,6-bisphosphate => D-Fructose 6-phosphate. D-Fructose 1,6-bisphosphate + H2O <=> D-Fructose 6-phosphate + Orthophosphate (R00762, EC 3.1.3.11). Catalysed by fructose-1,6-bisphosphatase II: glpX (R4T48_10435).
  Phosphoenolpyruvate => Pyruvate. ATP + Pyruvate <=> ADP + Phosphoenolpyruvate (R00200, EC 2.7.1.40). Catalysed by pyruvate kinase: pyk (R4T48_02200), pyk (R4T48_10455).
  Glycine => Ammonia. Glycine + Tetrahydrofolate + NAD+ <=> 5,10-Methylenetetrahydrofolate + Ammonia + CO2 + NADH + H+ (R01221, EC 1.4.1.27). Catalysed by glycine cleavage system T protein (aminomethyltransferase): gcvT (R4T48_01725).
  Acetate => Acetyl-CoA. ATP + Acetate + CoA <=> AMP + Diphosphate + Acetyl-CoA (R00235, EC 6.2.1.1). Catalysed by acetyl-CoA synthetase: acs (R4T48_02160).
  [Protein]-S8-aminomethyldihydrolipoyllysine + Tetrahydrofolate <=> Dihydrolipoylprotein + 5,10-Methylenetetrahydrofolate + Ammonia (R04125, EC 2.1.2.10). Catalysed by glycine cleavage system T protein (aminomethyltransferase): gcvT.
  L-Serine => Ammonia + Pyruvate. L-Serine <=> Pyruvate + Ammonia (R00220, EC 4.3.1.19). Catalysed by threonine dehydratase: ilvA (R4T48_05355).

This pathway is Carbon metabolism - Acidithiobacillus sibiricus A1.
KEGG pathway asib01200
Class: Pathway map

Carbon metabolism is the most basic aspect of life. This map presents an overall view of central carbon metabolism, where the number of carbons is shown for each compound denoted by a circle, excluding a cofactor (CoA, CoM, THF, or THMPT) that is replaced by an asterisk. The map contains carbon utilization pathways of glycolysis (map00010), pentose phosphate pathway (map00030), and citrate cycle (map00020), and six known carbon fixation pathways (map00710 and map00720) as well as some pathways of methane metabolism (map00680). The six carbon fixation pathways are: (1) reductive pentose phosphate cycle (Calvin cycle) in plants and cyanobacteria that perform oxygenic photosynthesis, (2) reductive citrate cycle in photosynthetic green sulfur bacteria and some chemolithoautotrophs, (3) 3-hydroxypropionate bi-cycle in photosynthetic green nonsulfur bacteria, two variants of 4-hydroxybutyrate pathways in Crenarchaeota called (4) hydroxypropionate-hydroxybutyrate cycle and (5) dicarboxylate-hydroxybutyrate cycle, and (6) reductive acetyl-CoA pathway in methanogenic bacteria.
